# Cardiolipin Biosynthesis CL(12:0/i-14:0/24:0/24:0) (SMP0268062)

Organism: Mus musculus
Category: Metabolite Pathway / Metabolic

## Summary
Cardiolipin (CL) is an important component of the inner mitochondrial membrane where it constitutes about 20% of the total lipid composition. It is essential for the optimal function of numerous enzymes that are involved in mitochondrial energy metabolism (Wikipedia). Cardiolipin biosynthesis occurs mainly in the mitochondria, but there also exists an alternative synthesis route for CDP-diacylglycerol that takes place in the endoplasmic reticulum. This second route may supplement this pathway. All membrane-localized enzymes are coloured dark green in the image. First, dihydroxyacetone phosphate (or glycerone phosphate) from glycolysis is used by the cytosolic enzyme glycerol-3-phosphate dehydrogenase [NAD(+)] to synthesize sn-glycerol 3-phosphate. Second, the mitochondrial outer membrane enzyme glycerol-3-phosphate acyltransferase esterifies an acyl-group to the sn-1 position of sn-glycerol 3-phosphate to form 1-acyl-sn-glycerol 3-phosphate (lysophosphatidic acid or LPA). Third, the enzyme 1-acyl-sn-glycerol-3-phosphate acyltransferase converts LPA into phosphatidic acid (PA or 1,2-diacyl-sn-glycerol 3-phosphate) by esterifying an acyl-group to the sn-2 position of the glycerol backbone. PA is then transferred to the inner mitochondrial membrane to continue cardiolipin synthesis. Fourth, magnesium-dependent phosphatidate cytidylyltransferase catalyzes the conversion of PA into CDP-diacylglycerol. Fifth, CDP-diacylglycerol--glycerol-3-phosphate 3-phosphatidyltransferase synthesizes phosphatidylglycerophosphate (PGP). Sixth, phosphatidylglycerophosphatase and protein-tyrosine phosphatase dephosphorylates PGP to form phosphatidylglycerol (PG). Last, cardiolipin synthase catalyzes the synthesis of cardiolipin by transferring a phosphatidyl group from a second CDP-diacylglycerol to PG. It requires a divalent metal cation cofactor.

## References
PMID 3027100, PMID 3755721, PMID 3015943, PMID 1721057, PMID 16682971, PMID 16141072